Model Exported from COBRA Toolbox (emilpaulitz/PCM): Nitrogen metabolism
Organism: an organism or community that the file does not name
16 reactions and 8 genes.

1. L-glutamate:ferredoxin oxidoreductase (transaminating) (R00021_EXP_1), EC 1.4.7.1
   alpha-Ketoglutarate, 2-Oxoglutarate + Glutamine + 2 H+, proton + 2 Reduced ferredoxin + 0.300673 prot_G00424 → 2 Glutamate + 2 Oxidized ferredoxin  (chloroplast)
   Genes: ATCol_0_2G45610

2. L-glutamate:NAD+ oxidoreductase (deaminating) (R00243), EC 1.4.1.14, 1.4.1.2, 1.4.1.3
   H2O, water + Glutamate + NAD+ + 0.414779 prot_Q9LV03 → NADH + alpha-Ketoglutarate, 2-Oxoglutarate + H+, proton + Ammonia  (chloroplast)
   Genes: At5g53460
   Note: Imported from aragem model, gpr from Uniprot

3. L-glutamate:ferredoxin oxidoreductase (transaminating) (R00021_EXP_2), EC 1.4.7.1
   alpha-Ketoglutarate, 2-Oxoglutarate + Glutamine + 2 H+, proton + 2 Reduced ferredoxin + 0.298901 prot_G01482 → 2 Glutamate + 2 Oxidized ferredoxin  (chloroplast)
   Genes: ATCol_0_5G12860

4. L-glutamate:NADP+ oxidoreductase (deaminating) (R00248), EC 1.4.1.13, 1.4.1.3, 1.4.1.4
   H2O, water + NADP+ + Glutamate + 0.448643 prot_standard → NADPH + alpha-Ketoglutarate, 2-Oxoglutarate + H+, proton + Ammonia  (chloroplast)
   Note: Imported from aragem model, gpr from Uniprot

5. L-glutamate:ferredoxin oxidoreductase (transaminating) (R00021_EXP_3), EC 1.4.7.1
   alpha-Ketoglutarate, 2-Oxoglutarate + Glutamine + 2 H+, proton + 2 Reduced ferredoxin + 0.409501 prot_G01324 → 2 Glutamate + 2 Oxidized ferredoxin  (chloroplast)
   Genes: ATCol_0_5G51060

6. L-glutamate:NAD+ oxidoreductase (transaminating) (R00093), EC 1.4.1.14
   NADH + alpha-Ketoglutarate, 2-Oxoglutarate + Glutamine + H+, proton + 0.801452 prot_G01324 → 2 Glutamate + NAD+  (chloroplast)
   Genes: ATCol_0_5G51060

7. L-glutamate:NADP+ oxidoreductase (transaminating) (R00114), EC 1.4.1.13
   NADPH + alpha-Ketoglutarate, 2-Oxoglutarate + Glutamine + H+, proton + 1.33894 prot_G01324 → NADP+ + 2 Glutamate  (chloroplast)
   Genes: ATCol_0_5G51060

8. L-glutamate:NAD+ oxidoreductase (deaminating) (reversible) (R00243_REV), EC 1.4.1.14, 1.4.1.2, 1.4.1.3
   NADH + alpha-Ketoglutarate, 2-Oxoglutarate + H+, proton + Ammonia + 0.168154 prot_Q9LV03 → H2O, water + Glutamate + NAD+  (chloroplast)
   Genes: At5g53460
   Note: Imported from aragem model, gpr from Uniprot

9. carbon-dioxide:ammonia ligase (ADP-forming,carbamate-phosphorylating) (R00149), EC 6.3.4.16
   H2O, water + 2 Adenosine 5-triphosphate + CO2, carbon dioxide + Ammonia + 6.30003 prot_Q42601 → 2 Adenosine 5-diphosphate + Orthophosphate + 3 H+, proton + Carbamoyl phosphate  (chloroplast)
   Genes: At1g29900
   Note: Imported from aragem model, gpr from Uniprot

10. ATP:carbamate phosphotransferase (reversible) (R01395_REV_EXP_1), EC 6.3.5.5
   Adenosine 5-diphosphate + H+, proton + Carbamoyl phosphate + 3.20594 prot_G00238 → Adenosine 5-triphosphate + Carbamate  (chloroplast)
   Genes: ATCol_0_1G36130

11. ATP:carbamate phosphotransferase (R01395_EXP_1), EC 6.3.5.5
   Adenosine 5-triphosphate + Carbamate + 3.20594 prot_G00238 → Adenosine 5-diphosphate + H+, proton + Carbamoyl phosphate  (chloroplast)
   Genes: ATCol_0_1G36130

12. ATP:carbamate phosphotransferase (reversible) (R01395_REV_EXP_2), EC 6.3.5.5
   Adenosine 5-diphosphate + H+, proton + Carbamoyl phosphate + 1.25706 prot_G00826 → Adenosine 5-triphosphate + Carbamate  (chloroplast)
   Genes: ATCol_0_3G35660

13. ATP:carbamate phosphotransferase (R01395_EXP_2), EC 6.3.5.5
   Adenosine 5-triphosphate + Carbamate + 1.25706 prot_G00826 → Adenosine 5-diphosphate + H+, proton + Carbamoyl phosphate  (chloroplast)
   Genes: ATCol_0_3G35660

14. L-glutamate:NADP+ oxidoreductase (deaminating) (reversible) (R00248_REV), EC 1.4.1.13, 1.4.1.3, 1.4.1.4
   NADPH + alpha-Ketoglutarate, 2-Oxoglutarate + H+, proton + Ammonia + 0.448643 prot_standard → H2O, water + NADP+ + Glutamate  (chloroplast)
   Note: Imported from aragem model, gpr from Uniprot

15. carbonate hydro-lyase (carbon-dioxide-forming) (reversible) (R10092_REV), EC 4.2.1.1
   H2O, water + CO2, carbon dioxide + 2.70616 prot_G00683 → H+, proton + Bicarbonate  (chloroplast)
   Genes: ATCol_0_3G10540

16. carbonate hydro-lyase (carbon-dioxide-forming) (R10092), EC 4.2.1.1
   H+, proton + Bicarbonate + 27.0616 prot_G00683 → H2O, water + CO2, carbon dioxide  (chloroplast)
   Genes: ATCol_0_3G10540